bin27.mdl (vicru93/Community-scale-metabolic-modelling-in-AD), a genome-scale metabolic model of an organism or community that the file does not name: subsystems with one or two reactions
The model file names no subsystems; reactions are grouped by the subsystem or pathway that their identifiers have in BiGG, VMH, KEGG or MetaCyc, so a group may be only a fragment of its pathway.

Amino Acid Metabolism
1. aminopeptidase, EC 3.4.13.18
   H2O + gly-asp-L <=> Glycine + L-Aspartate  (cytosol)
   Genes: (bin27_SPAdes_re-assembly_contigs.fa_assembly.RAST.CDS.411 and bin27_SPAdes_re-assembly_contigs.fa_assembly.RAST.CDS.411_mRNA) or (bin27_SPAdes_re-assembly_contigs.fa_assembly.RAST.CDS.1004 and bin27_SPAdes_re-assembly_contigs.fa_assembly.RAST.CDS.1004_mRNA)
2. methionyl aminopeptidase
   H2O + gly-glu-L <=> L-Glutamate + Glycine  (cytosol)
   Genes: (bin27_SPAdes_re-assembly_contigs.fa_assembly.RAST.CDS.411 and bin27_SPAdes_re-assembly_contigs.fa_assembly.RAST.CDS.411_mRNA) or (bin27_SPAdes_re-assembly_contigs.fa_assembly.RAST.CDS.1004 and bin27_SPAdes_re-assembly_contigs.fa_assembly.RAST.CDS.1004_mRNA)

Pentose and glucuronate interconversions
1. ATP:D-xylulose 5-phosphotransferase, EC 2.7.1.17
   ATP + D-Lyxulose => ADP + H+ + D-Xylulose5-phosphate  (cytosol)
   Genes: bin27_SPAdes_re-assembly_contigs.fa_assembly.RAST.CDS.482_mRNA and bin27_SPAdes_re-assembly_contigs.fa_assembly.RAST.CDS.482
2. L-ribulose-5-phosphate 4-epimerase, EC 5.1.3.4
   L-ribulose-5-phosphate <=> D-Xylulose5-phosphate  (cytosol)
   Genes: bin27_SPAdes_re-assembly_contigs.fa_assembly.RAST.CDS.1178_mRNA and bin27_SPAdes_re-assembly_contigs.fa_assembly.RAST.CDS.1178

(aminomethyl)phosphonate degradation
1. diphosphate phosphohydrolase, EC 3.6.1.1
   H2O + PPi => 2 Phosphate + H+  (cytosol)
   Genes: bin27_SPAdes_re-assembly_contigs.fa_assembly.RAST.CDS.1668_mRNA and bin27_SPAdes_re-assembly_contigs.fa_assembly.RAST.CDS.1668

Cysteine Metabolism
1. O3-acetyl-L-serine:thiosulfate 2-amino-2-carboxyethyltransferase (reducing, L-cysteine-forming), EC 2.5.1.49, 2.5.1.47
   H2S2O3 + O-Acetyl-L-serine + trdrd => Acetate + H+ + Sulfite + L-Cysteine + trdox  (cytosol)
   Genes: bin27_SPAdes_re-assembly_contigs.fa_assembly.RAST.CDS.940_mRNA and bin27_SPAdes_re-assembly_contigs.fa_assembly.RAST.CDS.331_mRNA and bin27_SPAdes_re-assembly_contigs.fa_assembly.RAST.CDS.331 and bin27_SPAdes_re-assembly_contigs.fa_assembly.RAST.CDS.940

Taurine and hypotaurine metabolism
1. ATP:acetate phosphotransferase, EC 2.7.2.15, 2.7.2.1
   ATP + Acetate <=> ADP + Acetylphosphate  (cytosol)
   Genes: bin27_SPAdes_re-assembly_contigs.fa_assembly.RAST.CDS.497_mRNA and bin27_SPAdes_re-assembly_contigs.fa_assembly.RAST.CDS.497
2. acetyl-CoA:phosphate acetyltransferase, EC 2.3.1.8
   Phosphate + Acetyl-CoA <=> CoA + Acetylphosphate  (cytosol)
   Genes: bin27_SPAdes_re-assembly_contigs.fa_assembly.RAST.CDS.1710 and bin27_SPAdes_re-assembly_contigs.fa_assembly.RAST.CDS.1710_mRNA

Phenylalanine metabolism
1. acetaldehyde:NAD+ oxidoreductase (CoA-acetylating), EC 1.2.1.10
   NAD + CoA + Acetaldehyde <=> NADH + Acetyl-CoA + H+  (cytosol)
   Genes: bin27_SPAdes_re-assembly_contigs.fa_assembly.RAST.CDS.1425 or (bin27_SPAdes_re-assembly_contigs.fa_assembly.RAST.CDS.1916 and bin27_SPAdes_re-assembly_contigs.fa_assembly.RAST.CDS.1425 and bin27_SPAdes_re-assembly_contigs.fa_assembly.RAST.CDS.1916_mRNA and bin27_SPAdes_re-assembly_contigs.fa_assembly.RAST.CDS.247_mRNA and bin27_SPAdes_re-assembly_contigs.fa_assembly.RAST.CDS.247)
2. L-Phenylalanine:2-oxoglutarate aminotransferase, EC 2.6.1.1, 2.6.1.58, 2.6.1.9, 2.6.1.5, 2.6.1.57
   2-Oxoglutarate + L-Phenylalanine <=> L-Glutamate + Phenylpyruvate  (cytosol)
   Genes: (bin27_SPAdes_re-assembly_contigs.fa_assembly.RAST.CDS.1054 and bin27_SPAdes_re-assembly_contigs.fa_assembly.RAST.CDS.552_mRNA and bin27_SPAdes_re-assembly_contigs.fa_assembly.RAST.CDS.552) or bin27_SPAdes_re-assembly_contigs.fa_assembly.RAST.CDS.1054 or (bin27_SPAdes_re-assembly_contigs.fa_assembly.RAST.CDS.58_mRNA and bin27_SPAdes_re-assembly_contigs.fa_assembly.RAST.CDS.58)

Selenoamino acid metabolism
1. ATP:L-selenomethione S-adenosyltransferase, EC 2.5.1.6
   H2O + ATP + Selenomethionine => Phosphate + PPi + H+ + Se-Adenosylselenomethionine  (cytosol)
   Genes: bin27_SPAdes_re-assembly_contigs.fa_assembly.RAST.CDS.450 and bin27_SPAdes_re-assembly_contigs.fa_assembly.RAST.CDS.450_mRNA

poly(ribitol phosphate) wall teichoic acid biosynthesis I (B. subtilis)
1. UDP-N-acetyl-D-mannosamine:N-acetyl-beta-D-glucosaminyldiphosphoundecaprenol beta-1,4-N-acetylmannosaminyltransferase, EC 2.4.1.187
   UDP-N-acetyl-D-mannosamine + Undecaprenyl diphospho N-acetyl-glucosamine <=> UDP + N-Acetyl-beta-D-mannosaminyl-1,4-N-acetyl-D- glucosaminyldiphosphoundecaprenol  (cytosol)
   Genes: bin27_SPAdes_re-assembly_contigs.fa_assembly.RAST.CDS.2097_mRNA and bin27_SPAdes_re-assembly_contigs.fa_assembly.RAST.CDS.2097

Transport, Vacuolar
1. Branched chain amino acid:H+ symporter (Leucine)
   H+ [extracellular space] + L-Leucine [extracellular space] <=> H+ [cytosol] + L-Leucine [cytosol]
   Genes: bin27_SPAdes_re-assembly_contigs.fa_assembly.RAST.CDS.1153_mRNA and bin27_SPAdes_re-assembly_contigs.fa_assembly.RAST.CDS.1153

Transport, Peroxisomal
1. Ammonia transport via diffusion
   NH3 [extracellular space] <=> NH3 [cytosol]
   Genes: bin27_SPAdes_re-assembly_contigs.fa_assembly.RAST.CDS.742_mRNA and bin27_SPAdes_re-assembly_contigs.fa_assembly.RAST.CDS.742 and bin27_SPAdes_re-assembly_contigs.fa_assembly.RAST.CDS.1157 and bin27_SPAdes_re-assembly_contigs.fa_assembly.RAST.CDS.1157_mRNA

L-lysine biosynthesis I
1. L-Aspartate-4-semialdehyde hydro-lyase (adding pyruvate and cyclizing), EC 4.2.1.52
   Pyruvate + L-Aspartate4-semialdehyde => 2 H2O + H+ + Dihydrodipicolinate  (cytosol)
   Genes: bin27_SPAdes_re-assembly_contigs.fa_assembly.RAST.CDS.1859_mRNA and bin27_SPAdes_re-assembly_contigs.fa_assembly.RAST.CDS.1859 and bin27_SPAdes_re-assembly_contigs.fa_assembly.RAST.CDS.1886_mRNA and bin27_SPAdes_re-assembly_contigs.fa_assembly.RAST.CDS.1886

Riboflavin metabolism
1. ATP:riboflavin 5'-phosphotransferase, EC 2.7.1.26
   ATP + Riboflavin <=> ADP + FMN + H+  (cytosol)
   Genes: bin27_SPAdes_re-assembly_contigs.fa_assembly.RAST.CDS.1449
2. ATP:FMN adenylyltransferase, EC 2.7.7.2
   ATP + FMN => PPi + FAD  (cytosol)
   Genes: bin27_SPAdes_re-assembly_contigs.fa_assembly.RAST.CDS.1449

Carbon fixation in photosynthetic organisms
1. Sedoheptulose 1,7-bisphosphate D-glyceraldehyde-3-phosphate-lyase, EC 4.1.2.-, 4.1.2.13
   Sedoheptulose 1,7-bisphosphate <=> Glycerone-phosphate + D-Erythrose4-phosphate  (cytosol)
   Genes: bin27_SPAdes_re-assembly_contigs.fa_assembly.RAST.CDS.1447_mRNA and bin27_SPAdes_re-assembly_contigs.fa_assembly.RAST.CDS.1447
2. D-Fructose 6-phosphate:D-glyceraldehyde-3-phosphate glycolaldehyde transferase, EC 2.2.1.1
   D-fructose-6-phosphate + Glyceraldehyde3-phosphate <=> D-Xylulose5-phosphate + D-Erythrose4-phosphate  (cytosol)
   Genes: (bin27_SPAdes_re-assembly_contigs.fa_assembly.RAST.CDS.1688 and bin27_SPAdes_re-assembly_contigs.fa_assembly.RAST.CDS.1789_mRNA and bin27_SPAdes_re-assembly_contigs.fa_assembly.RAST.CDS.1688_mRNA and bin27_SPAdes_re-assembly_contigs.fa_assembly.RAST.CDS.1180_mRNA and bin27_SPAdes_re-assembly_contigs.fa_assembly.RAST.CDS.1789 and bin27_SPAdes_re-assembly_contigs.fa_assembly.RAST.CDS.1180) or (bin27_SPAdes_re-assembly_contigs.fa_assembly.RAST.CDS.1689_mRNA and bin27_SPAdes_re-assembly_contigs.fa_assembly.RAST.CDS.1788_mRNA and bin27_SPAdes_re-assembly_contigs.fa_assembly.RAST.CDS.1181_mRNA and bin27_SPAdes_re-assembly_contigs.fa_assembly.RAST.CDS.1181 and bin27_SPAdes_re-assembly_contigs.fa_assembly.RAST.CDS.1788 and bin27_SPAdes_re-assembly_contigs.fa_assembly.RAST.CDS.1689)

Peptidoglycan Metabolism
1. Undecaprenyl-diphospho-N-acetylmuramoyl-(N-acetylglucosamine)-, EC 6.3.1.2
   ATP + NH3 + Undecaprenyl-diphospho-N-acetylmuramoyl-(N-acetylglucosamine)-L-alanyl-D-glutamyl-L-lysyl-D-alanyl-D-alanine => ADP + Phosphate + H+ + Undecaprenyl-diphospho-N-acetylmuramoyl-(N-acetylglucosamine)-L-alanyl-D-glutaminyl-L-lysyl-D-alanyl-D-alanine  (cytosol)
   Genes: bin27_SPAdes_re-assembly_contigs.fa_assembly.RAST.CDS.735_mRNA and bin27_SPAdes_re-assembly_contigs.fa_assembly.RAST.CDS.735

Glyoxylate and dicarboxylate metabolism
1. (R,R)-tartrate hydro-lyase (oxaloacetate-forming), EC 4.2.1.32
   Tartrate => H2O + Oxaloacetate  (cytosol)
   Genes: bin27_SPAdes_re-assembly_contigs.fa_assembly.RAST.CDS.145 and bin27_SPAdes_re-assembly_contigs.fa_assembly.RAST.CDS.548
2. 2-Phosphoglycolate phosphohydrolase, EC 3.1.3.18
   H2O + 2-Phosphoglycolate => Phosphate + Glycolate  (cytosol)
   Genes: bin27_SPAdes_re-assembly_contigs.fa_assembly.RAST.CDS.652 and bin27_SPAdes_re-assembly_contigs.fa_assembly.RAST.CDS.1179 and bin27_SPAdes_re-assembly_contigs.fa_assembly.RAST.CDS.1179_mRNA and bin27_SPAdes_re-assembly_contigs.fa_assembly.RAST.CDS.652_mRNA

Streptomycin biosynthesis
1. dTTP:alpha-D-glucose-1-phosphate thymidylyltransferase, EC 2.7.7.24
   Glucose-1-phosphate + TTP => PPi + dTDPglucose  (cytosol)
   Genes: bin27_SPAdes_re-assembly_contigs.fa_assembly.RAST.CDS.1747_mRNA and bin27_SPAdes_re-assembly_contigs.fa_assembly.RAST.CDS.1747

Purine and Pyrimidine Biosynthesis
1. guanylate kinase (GMP:dATP)
   H+ + dATP + GMP <=> GDP + dADP  (cytosol)
   Genes: bin27_SPAdes_re-assembly_contigs.fa_assembly.RAST.CDS.673 and bin27_SPAdes_re-assembly_contigs.fa_assembly.RAST.CDS.673_mRNA

Murein Biosynthesis
1. murein D,D-carboxypeptidase (murein5p4p) (periplasm), EC 3.4.16.4
   H2O + two linked disacharide pentapeptide and tetrapeptide murein units (uncrosslinked, middle of chain) <=> D-Alanine + two linked disacharide tetrapeptide murein units (uncrosslinked, middle of chain)  (cytosol)
   Genes: bin27_SPAdes_re-assembly_contigs.fa_assembly.RAST.CDS.2038 and bin27_SPAdes_re-assembly_contigs.fa_assembly.RAST.CDS.1609_mRNA and bin27_SPAdes_re-assembly_contigs.fa_assembly.RAST.CDS.997_mRNA and bin27_SPAdes_re-assembly_contigs.fa_assembly.RAST.CDS.1609 and bin27_SPAdes_re-assembly_contigs.fa_assembly.RAST.CDS.2038_mRNA and bin27_SPAdes_re-assembly_contigs.fa_assembly.RAST.CDS.689_mRNA and bin27_SPAdes_re-assembly_contigs.fa_assembly.RAST.CDS.997 and bin27_SPAdes_re-assembly_contigs.fa_assembly.RAST.CDS.689
2. murein D,D-carboxypeptidase (murein5px4p) (periplasm), EC 3.4.16.4
   H2O + two disacharide linked murein units, pentapeptide crosslinked tetrapeptide (A2pm->D-ala) (middle of chain) <=> D-Alanine + two disacharide linked murein units, tetrapeptide corsslinked tetrapeptide (A2pm->D-ala) (middle of chain)  (cytosol)
   Genes: bin27_SPAdes_re-assembly_contigs.fa_assembly.RAST.CDS.2038 and bin27_SPAdes_re-assembly_contigs.fa_assembly.RAST.CDS.1609_mRNA and bin27_SPAdes_re-assembly_contigs.fa_assembly.RAST.CDS.997_mRNA and bin27_SPAdes_re-assembly_contigs.fa_assembly.RAST.CDS.1609 and bin27_SPAdes_re-assembly_contigs.fa_assembly.RAST.CDS.2038_mRNA and bin27_SPAdes_re-assembly_contigs.fa_assembly.RAST.CDS.689_mRNA and bin27_SPAdes_re-assembly_contigs.fa_assembly.RAST.CDS.997 and bin27_SPAdes_re-assembly_contigs.fa_assembly.RAST.CDS.689

Biotin metabolism
1. Biotin:CoA ligase (AMP-forming), EC 6.3.4.15, 6.3.4.10, 6.3.4.9, 6.2.1.11, 6.3.4.11
   ATP + BIOT => PPi + Biotinyl-5-AMP  (cytosol)
   Genes: bin27_SPAdes_re-assembly_contigs.fa_assembly.RAST.CDS.502
2. Biotinyl-5'-AMP:apo-[carboxylase] ligase (AMP-forming), EC 6.3.4.15, 6.3.4.10, 6.3.4.11, 6.3.4.9
   Biotinyl-5-AMP + Apo-[carboxylase] <=> AMP + H+ + Holo-[carboxylase]  (cytosol)
   Genes: bin27_SPAdes_re-assembly_contigs.fa_assembly.RAST.CDS.502

superoxide radicals degradation
1. Superoxide:superoxide oxidoreductase, EC 1.15.1.1
   O2 + H2O2 => 2 H+ + 2 O2-  (cytosol)
   Genes: bin27_SPAdes_re-assembly_contigs.fa_assembly.RAST.CDS.288 and bin27_SPAdes_re-assembly_contigs.fa_assembly.RAST.CDS.288_mRNA

rubber biosynthesis
1. Farnesyl diphosphate:Isopentenyl diphosphate farnesyl cistransferase, EC 2.5.1.-
   Isopentenyldiphosphate + Farnesyldiphosphate => PPi + H+ + trans,trans,cis-Geranylgeranyl diphosphate  (cytosol)
   Genes: bin27_SPAdes_re-assembly_contigs.fa_assembly.RAST.CDS.581 and bin27_SPAdes_re-assembly_contigs.fa_assembly.RAST.CDS.581_mRNA

Lipids
1. acyl-CoA dehydrogenase (hexadecanoyl-CoA)
   NADH + H+ + (2E)-Hexadecenoyl-CoA => NAD + Palmitoyl-CoA  (cytosol)
   Genes: bin27_SPAdes_re-assembly_contigs.fa_assembly.RAST.CDS.493_mRNA and bin27_SPAdes_re-assembly_contigs.fa_assembly.RAST.CDS.493

Butanoate metabolism
1. rxn02527, EC 1.1.1.-
   NADH + H+ + Butanal => NAD + n-Butanol  (cytosol)
   Genes: bin27_SPAdes_re-assembly_contigs.fa_assembly.RAST.CDS.880_mRNA and bin27_SPAdes_re-assembly_contigs.fa_assembly.RAST.CDS.2024 and bin27_SPAdes_re-assembly_contigs.fa_assembly.RAST.CDS.2024_mRNA and bin27_SPAdes_re-assembly_contigs.fa_assembly.RAST.CDS.880
2. Acetoacetate:CoA ligase (AMP-forming), EC 6.2.1.16
   ATP + CoA + Acetoacetate => PPi + AMP + H+ + Acetoacetyl-CoA  (cytosol)
   Genes: bin27_SPAdes_re-assembly_contigs.fa_assembly.RAST.CDS.1018 and bin27_SPAdes_re-assembly_contigs.fa_assembly.RAST.CDS.1018_mRNA and bin27_SPAdes_re-assembly_contigs.fa_assembly.RAST.CDS.1626_mRNA and bin27_SPAdes_re-assembly_contigs.fa_assembly.RAST.CDS.1626

Glutathione metabolism
1. L-cysteinylglycine dipeptidase, EC 3.4.11.2, 3.4.11.1, 3.4.11.23, 3.4.13.-, 3.4.13.18
   H2O + Cys-Gly <=> Glycine + L-Cysteine  (cytosol)
   Genes: (bin27_SPAdes_re-assembly_contigs.fa_assembly.RAST.CDS.1004 and bin27_SPAdes_re-assembly_contigs.fa_assembly.RAST.CDS.1004_mRNA) or (bin27_SPAdes_re-assembly_contigs.fa_assembly.RAST.CDS.504_mRNA and bin27_SPAdes_re-assembly_contigs.fa_assembly.RAST.CDS.504)

D-Alanine metabolism
1. alanine racemase, EC 5.1.1.1
   L-Alanine <=> D-Alanine  (cytosol)
   Genes: (bin27_SPAdes_re-assembly_contigs.fa_assembly.RAST.CDS.68_mRNA and bin27_SPAdes_re-assembly_contigs.fa_assembly.RAST.CDS.68) or (bin27_SPAdes_re-assembly_contigs.fa_assembly.RAST.CDS.705_mRNA and bin27_SPAdes_re-assembly_contigs.fa_assembly.RAST.CDS.705)
2. D-AlanineD-Alanine ligase (ADP-forming), EC 6.3.2.4
   ATP + 2 D-Alanine => ADP + Phosphate + H+ + Ala-Ala  (cytosol)
   Genes: bin27_SPAdes_re-assembly_contigs.fa_assembly.RAST.CDS.1870 and bin27_SPAdes_re-assembly_contigs.fa_assembly.RAST.CDS.1870_mRNA

superpathway of methylglyoxal degradation
1. D-lactate dehydrogenase, EC 1.1.5.-, 1.1.2.4, 1.1.-.-
   D-Lactate + Ubiquinone-8 => Pyruvate + Ubiquinol-8  (cytosol)
   Genes: bin27_SPAdes_re-assembly_contigs.fa_assembly.RAST.CDS.1146 and bin27_SPAdes_re-assembly_contigs.fa_assembly.RAST.CDS.1146_mRNA

Sulfur metabolism
1. adenosine 3',5'-bisphosphate,sulfite:oxidized-thioredoxin oxidoreductase (3'-phosphoadenosine-5'-phosphosulfate -forming), EC 1.8.4.8
   3-phosphoadenylylsulfate + trdrd => Adenosine 3-5-bisphosphate + H+ + Sulfite + trdox  (cytosol)
   Genes: bin27_SPAdes_re-assembly_contigs.fa_assembly.RAST.CDS.1095

enterobacterial common antigen biosynthesis
1. UDP-N-acetyl-D-glucosamine:undecaprenyl-phosphate N-acetyl-D-glucosamine phosphotransferase, EC 2.7.8.33
   UDP-N-acetylglucosamine + Undecaprenylphosphate <=> UMP + Undecaprenyl diphospho N-acetyl-glucosamine  (cytosol)
   Genes: bin27_SPAdes_re-assembly_contigs.fa_assembly.RAST.CDS.1056_mRNA and bin27_SPAdes_re-assembly_contigs.fa_assembly.RAST.CDS.1056

Glycerolipid metabolism
1. ATP:glycerol 3-phosphotransferase, EC 2.7.1.30
   ATP + Glycerol => ADP + H+ + Glycerol-3-phosphate  (cytosol)
   Genes: bin27_SPAdes_re-assembly_contigs.fa_assembly.RAST.CDS.861 and bin27_SPAdes_re-assembly_contigs.fa_assembly.RAST.CDS.861_mRNA
2. Glycerol:NAD+ oxidoreductase, EC 1.1.1.72, 1.1.1.1, 1.1.1.21, 1.1.1.-
   NAD + Glycerol <=> NADH + H+ + D-Glyceraldehyde  (cytosol)
   Genes: bin27_SPAdes_re-assembly_contigs.fa_assembly.RAST.CDS.1916 and bin27_SPAdes_re-assembly_contigs.fa_assembly.RAST.CDS.1425 and bin27_SPAdes_re-assembly_contigs.fa_assembly.RAST.CDS.1916_mRNA and bin27_SPAdes_re-assembly_contigs.fa_assembly.RAST.CDS.247_mRNA and bin27_SPAdes_re-assembly_contigs.fa_assembly.RAST.CDS.247

pyruvate fermentation to hexanol (engineered)
1. trans-2-hexenoyl-CoA  reductase (NAD+), EC 1.3.1.44
   NADH + H+ + (2E)-Hexenoyl-CoA => NAD + Hexanoyl-CoA  (cytosol)
   Genes: bin27_SPAdes_re-assembly_contigs.fa_assembly.RAST.CDS.493_mRNA and bin27_SPAdes_re-assembly_contigs.fa_assembly.RAST.CDS.493

Thiamine metabolism
1. 1-Deoxy-D-xylulose-5-phosphate pyruvate-lyase (carboxylating), EC 2.2.1.7
   Pyruvate + H+ + Glyceraldehyde3-phosphate => CO2 + 1-deoxy-D-xylulose5-phosphate  (cytosol)
   Genes: bin27_SPAdes_re-assembly_contigs.fa_assembly.RAST.CDS.1874 and bin27_SPAdes_re-assembly_contigs.fa_assembly.RAST.CDS.1029 and bin27_SPAdes_re-assembly_contigs.fa_assembly.RAST.CDS.1029_mRNA and bin27_SPAdes_re-assembly_contigs.fa_assembly.RAST.CDS.1874_mRNA
2. ATP:thiamine diphosphotransferase, EC 2.7.6.2
   ATP + Thiamin => AMP + TPP + H+  (cytosol)

long-chain fatty acid activation
1. acyl-coenzyme A ligase, EC 6.2.1.3
   ATP + CoA + ocdca => PPi + AMP + H+ + strcoa  (cytosol)
   Genes: bin27_SPAdes_re-assembly_contigs.fa_assembly.RAST.CDS.1018 and bin27_SPAdes_re-assembly_contigs.fa_assembly.RAST.CDS.1018_mRNA and bin27_SPAdes_re-assembly_contigs.fa_assembly.RAST.CDS.1626_mRNA and bin27_SPAdes_re-assembly_contigs.fa_assembly.RAST.CDS.1626
2. acyl-coenzyme A ligase, EC 6.2.1.3
   ATP + CoA + Myristic acid => PPi + AMP + H+ + Myristoyl-CoA  (cytosol)
   Genes: bin27_SPAdes_re-assembly_contigs.fa_assembly.RAST.CDS.1018 and bin27_SPAdes_re-assembly_contigs.fa_assembly.RAST.CDS.1018_mRNA and bin27_SPAdes_re-assembly_contigs.fa_assembly.RAST.CDS.1626_mRNA and bin27_SPAdes_re-assembly_contigs.fa_assembly.RAST.CDS.1626

Nucleotide Metabolism
1. adenylate kinase (Inorganic triphosphate)
   AMP + Triphosphate <=> ADP + PPi  (cytosol)
   Genes: bin27_SPAdes_re-assembly_contigs.fa_assembly.RAST.CDS.412 and bin27_SPAdes_re-assembly_contigs.fa_assembly.RAST.CDS.412_mRNA

Aminobenzoate degradation
1. 4-Nitrophenyl phosphate phosphohydrolase, EC 3.1.3.41, 3.1.3.1, 3.1.3.2
   H2O + 4-Nitrophenyl phosphate => Phosphate + PNP  (cytosol)
   Genes: bin27_SPAdes_re-assembly_contigs.fa_assembly.RAST.CDS.1116_mRNA and bin27_SPAdes_re-assembly_contigs.fa_assembly.RAST.CDS.1116

9-decynoate biosynthesis
1. acyl-[acyl-carrier-protein] synthetase  (n-C10:0), EC 6.2.1.20
   ATP + Decanoate + ACP => PPi + AMP + H+ + Decanoyl-ACP  (cytosol)
   Genes: bin27_SPAdes_re-assembly_contigs.fa_assembly.RAST.CDS.1070 and bin27_SPAdes_re-assembly_contigs.fa_assembly.RAST.CDS.1070_mRNA and bin27_SPAdes_re-assembly_contigs.fa_assembly.RAST.CDS.1545_mRNA and bin27_SPAdes_re-assembly_contigs.fa_assembly.RAST.CDS.1545

Benzoate degradation
1. 4-Carboxymethylbut-3-en-4-olide enol-lactonohydrolase, EC 3.1.1.24
   H2O + 3-oxoadipate-enol-lactone => H+ + 3-Oxoadipate  (cytosol)
   Genes: bin27_SPAdes_re-assembly_contigs.fa_assembly.RAST.CDS.1193_mRNA and bin27_SPAdes_re-assembly_contigs.fa_assembly.RAST.CDS.1193

Fatty acid activation
1. fatty-acid--CoA ligase (octadecenoate)
   ATP + CoA + octadecenoate => PPi + AMP + Octadecenoyl-CoA  (cytosol)
   Genes: bin27_SPAdes_re-assembly_contigs.fa_assembly.RAST.CDS.1018 and bin27_SPAdes_re-assembly_contigs.fa_assembly.RAST.CDS.1018_mRNA and bin27_SPAdes_re-assembly_contigs.fa_assembly.RAST.CDS.1626_mRNA and bin27_SPAdes_re-assembly_contigs.fa_assembly.RAST.CDS.1626

Nucleotide Salvage Pathway
1. Nucleoside triphosphate pyrophosphorylase (dttp), EC 3.6.1.-
   H2O + TTP => PPi + 2 H+ + dTMP  (cytosol)
   Genes: bin27_SPAdes_re-assembly_contigs.fa_assembly.RAST.CDS.2034 and bin27_SPAdes_re-assembly_contigs.fa_assembly.RAST.CDS.2034_mRNA
2. ATP aminohydrolase, EC 3.5.4.18
   H2O + ATP + H+ => NH3 + ITP  (cytosol)

Sphingolipid metabolism
1. Palmitoyl-CoA:L-serine C-palmitoyltransferase (decarboxylating), EC 2.3.1.50
   L-Serine + H+ + Palmitoyl-CoA => CoA + CO2 + 3-Dehydrosphinganine  (cytosol)
   Genes: bin27_SPAdes_re-assembly_contigs.fa_assembly.RAST.CDS.1793_mRNA and bin27_SPAdes_re-assembly_contigs.fa_assembly.RAST.CDS.1793

S-methyl-5'-thioadenosine degradation III
1. S-methyl-5'-thioadenosine amidohydrolase, EC 3.5.4.31
   H2O + H+ + 5-Methylthioadenosine <=> NH3 + 5'-Deoxy-5'-methylthioinosine  (cytosol)
   Genes: bin27_SPAdes_re-assembly_contigs.fa_assembly.RAST.CDS.299 or bin27_SPAdes_re-assembly_contigs.fa_assembly.RAST.CDS.299

superpathway of branched chain amino acid biosynthesis
1. (R)-2,3-Dihydroxy-3-methylbutanoate:NADP+ oxidoreductase (isomerizing), EC 1.1.1.86
   NADP + (2R)-2,3-dihydroxy-3-methylbutanoate <=> NADPH + H+ + (2S)-2-hydroxy-2-methyl-3-oxobutanoate  (cytosol)
   Genes: bin27_SPAdes_re-assembly_contigs.fa_assembly.RAST.CDS.221 and bin27_SPAdes_re-assembly_contigs.fa_assembly.RAST.CDS.221_mRNA

ARG transport
1. arginine/ornithine antiporter (periplasm)
   L-Arginine [extracellular space] + Ornithine [cytosol] <=> L-Arginine [cytosol] + Ornithine [extracellular space]
   Genes: bin27_SPAdes_re-assembly_contigs.fa_assembly.RAST.CDS.1104_mRNA and bin27_SPAdes_re-assembly_contigs.fa_assembly.RAST.CDS.1104

methylerythritol phosphate pathway I
1. [c0], EC 1.17.7.3
   H2O + 1-Hydroxy-2-methyl-2-butenyl 4-diphosphate + Oxidized-flavodoxins <=> 2 H+ + 2-C-methyl-D-erythritol2-4-cyclodiphosphate + Reduced-flavodoxins  (cytosol)
   Genes: bin27_SPAdes_re-assembly_contigs.fa_assembly.RAST.CDS.585 and bin27_SPAdes_re-assembly_contigs.fa_assembly.RAST.CDS.585_mRNA

thioredoxin pathway
1. NADPH-thioredoxin reductase, EC 1.8.1.9
   NADP + Red-Thioredoxin <=> NADPH + H+ + Ox-Thioredoxin  (cytosol)
   Genes: bin27_SPAdes_re-assembly_contigs.fa_assembly.RAST.CDS.1926_mRNA and bin27_SPAdes_re-assembly_contigs.fa_assembly.RAST.CDS.1083 and bin27_SPAdes_re-assembly_contigs.fa_assembly.RAST.CDS.1926 and bin27_SPAdes_re-assembly_contigs.fa_assembly.RAST.CDS.1083_mRNA

thiazole biosynthesis I (facultative anaerobic bacteria)
1. [c0]
   C15812 + Adenylated-ThiS-Proteins + 2 Reducedferredoxin => AMP + Sulfur-Carrier-Proteins-ThiI + C-terminal Gly-NH-CH(2)-C(O)SH residue + 2 Oxidizedferredoxin  (cytosol)
   Genes: bin27_SPAdes_re-assembly_contigs.fa_assembly.RAST.CDS.156 and bin27_SPAdes_re-assembly_contigs.fa_assembly.RAST.CDS.156_mRNA

glycogen degradation I
1. maltodextrin phosphorylase, EC 2.4.1.1
   Phosphate + Maltotetraose <=> Glucose-1-phosphate + Amylotriose  (cytosol)
   Genes: bin27_SPAdes_re-assembly_contigs.fa_assembly.RAST.CDS.1244 and bin27_SPAdes_re-assembly_contigs.fa_assembly.RAST.CDS.1244_mRNA

thiazole component of thiamine diphosphate biosynthesis I
1. cysteine:[ThiI sulfur-carrier protein]-L-cysteine sulfurtransferase desulfurase
   L-Cysteine + Sulfur-Carrier-Proteins-ThiI => L-Alanine + C15812  (cytosol)
   Genes: bin27_SPAdes_re-assembly_contigs.fa_assembly.RAST.CDS.678 and bin27_SPAdes_re-assembly_contigs.fa_assembly.RAST.CDS.1772 and bin27_SPAdes_re-assembly_contigs.fa_assembly.RAST.CDS.1772_mRNA and bin27_SPAdes_re-assembly_contigs.fa_assembly.RAST.CDS.1677 and bin27_SPAdes_re-assembly_contigs.fa_assembly.RAST.CDS.1040_mRNA and bin27_SPAdes_re-assembly_contigs.fa_assembly.RAST.CDS.678_mRNA and bin27_SPAdes_re-assembly_contigs.fa_assembly.RAST.CDS.1040 and bin27_SPAdes_re-assembly_contigs.fa_assembly.RAST.CDS.1677_mRNA

Lysine degradation
1. 6-Amino-2-oxohexanoate cyclation
   2-Oxo-6-aminocaproate => H2O + H+ + delta1-Piperideine-2-carboxylate  (cytosol)

Tryptophan metabolism
1. rxn02989
   2-Amino-3-carboxymuconate semialdehyde => H2O + Quinolinate  (cytosol)

aminopropanol phosphate biosynthesis II
1. L-2-amino-3-oxobutanoate decarboxylation (spontaneous)
   H+ + L-2-Amino-acetoacetate => CO2 + Aminoacetone  (cytosol)

Transport, Nuclear
1. CO2 transporter via diffusion
   CO2 [extracellular space] <=> CO2 [cytosol]

L-lysine degradation VII
1. RXN-8243
   H2O2 + 2-Oxo-6-aminocaproate => H2O + CO2 + 5-Aminopentanoate  (cytosol)

superpathway of (Kdo)2-lipid A biosynthesis
1. D-arabinose-5-phosphate aldose-ketose-isomerase, EC 5.3.1.13
   D-Ribulose5-phosphate => D-Arabinose5-phosphate  (cytosol)

Teichoic acid biosynthesis
1. trans-hexaprenyltranstransferase, EC 2.5.1.-, 2.5.1.30
   all-trans-Hexaprenyl diphosphate + Isopentenyldiphosphate => PPi + H+ + all-trans-Heptaprenyl diphosphate  (cytosol)

Oxidative Phosphorylation
1. Trimethylamine N-oxide reductase (demethylmenaquinol 8)
   H+ + (CH3)3NO + 2-Demethylmenaquinol 8 => H2O + (CH3)3N + 2-Demethylmenaquinone 8  (cytosol)